Cardiolipin Biosynthesis CL(13:0/a-13:0/a-17:0/i-24:0) (SMP0270649, PW272443)

Organism: Mus musculus
Category: Metabolite Pathway / Metabolic
Propagated by homology from PW197953

Description
Cardiolipin (CL) is an important component of the inner mitochondrial membrane where it constitutes about 20% of the total lipid composition. It is essential for the optimal function of numerous enzymes that are involved in mitochondrial energy metabolism (Wikipedia). Cardiolipin biosynthesis occurs mainly in the mitochondria, but there also exists an alternative synthesis route for CDP-diacylglycerol that takes place in the endoplasmic reticulum. This second route may supplement this pathway. All membrane-localized enzymes are coloured dark green in the image. First, dihydroxyacetone phosphate (or glycerone phosphate) from glycolysis is used by the cytosolic enzyme glycerol-3-phosphate dehydrogenase [NAD(+)] to synthesize sn-glycerol 3-phosphate. Second, the mitochondrial outer membrane enzyme glycerol-3-phosphate acyltransferase esterifies an acyl-group to the sn-1 position of sn-glycerol 3-phosphate to form 1-acyl-sn-glycerol 3-phosphate (lysophosphatidic acid or LPA). Third, the enzyme 1-acyl-sn-glycerol-3-phosphate acyltransferase converts LPA into phosphatidic acid (PA or 1,2-diacyl-sn-glycerol 3-phosphate) by esterifying an acyl-group to the sn-2 position of the glycerol backbone. PA is then transferred to the inner mitochondrial membrane to continue cardiolipin synthesis. Fourth, magnesium-dependent phosphatidate cytidylyltransferase catalyzes the conversion of PA into CDP-diacylglycerol. Fifth, CDP-diacylglycerol--glycerol-3-phosphate 3-phosphatidyltransferase synthesizes phosphatidylglycerophosphate (PGP). Sixth, phosphatidylglycerophosphatase and protein-tyrosine phosphatase dephosphorylates PGP to form phosphatidylglycerol (PG). Last, cardiolipin synthase catalyzes the synthesis of cardiolipin by transferring a phosphatidyl group from a second CDP-diacylglycerol to PG. It requires a divalent metal cation cofactor.

Reactions among these elements
1. Dihydroxyacetone phosphate + NADH => Glycerol 3-phosphate + NAD; catalysed by Glycerol-3-phosphate dehydrogenase [NAD(+)], cytoplasmic (Gpd1)

Proteins
Glycerol-3-phosphate dehydrogenase [NAD(+)], cytoplasmic (Gpd1, P13707); Glycerol-3-phosphate dehydrogenase [NAD(+)], cytoplasmic (Gpd1, Q5DTS5); 1-Acyl-sn-glycerol-3-phosphate acyltransferase epsilon (Agpat5, Q9D1E8); 1-acyl-sn-glycerol-3-phosphate acyltransferase epsilon (Agpat5, Q8CGN6); Phosphatidate cytidylyltransferase 2 (Cds2, Q99L43); Phosphatidate cytidylyltransferase 2 (Cds2, Q6NSU1); CDP-diacylglycerol--glycerol-3-phosphate 3-phosphatidyltransferase, mitochondrial (Pgs1, Q8BHF7); CDP-diacylglycerol--glycerol-3-phosphate 3-phosphatidyltransferase, mitochondrial (Pgs1, Q8R4R7); Phosphatidylglycerophosphatase and protein-tyrosine phosphatase 1 (Ptpmt1, Q66GT5); Phosphatidylglycerophosphatase and protein-tyrosine phosphatase 1 (Ptpmt1, Q9D622); Glycerol-3-phosphate acyltransferase; Cardiolipin synthase

Genes in the diagram
Gpam, Crls1

Metabolites
Anteisotridecanoyl-CoA; CDP-DG(a-17:0/i-24:0); Coenzyme A; Cytidine monophosphate; Cytidine triphosphate; Dihydroxyacetone phosphate; Glycerol 3-phosphate; Hydrogen Ion; NAD; NADH; PG(16:0/16:0); Phosphate; Pyrophosphate; Tridecanoyl-CoA; Water

References
PMID 3027100, PMID 3755721, PMID 3015943, PMID 1721057, PMID 16682971, PMID 16141072